Metabolic pathways - Trypanosoma brucei gambiense (part 1 of 4)
KEGG pathway tbg01100
Organism: Trypanosoma brucei gambiense (Eukaryotes > Protists > Euglenozoa > Kinetoplasts)
Projected from a reference pathway through KEGG orthologs, so not all of it need apply to this organism.
Class: Pathway map

Pentose phosphate pathway (Pentose phosphate cycle) (module M00004, complete in this genome):
Step 1: beta-D-Glucose 6-phosphate <=> D-Glucono-1,5-lactone 6-phosphate. beta-D-Glucose 6-phosphate + NADP+ <=> D-Glucono-1,5-lactone 6-phosphate + NADPH + H+ (R02736, EC 1.1.1.363, 1.1.1.49). Catalysed by glucose-6-phosphate 1-dehydrogenase: TbgDal_X3100. Alternatively: beta-D-Glucose 6-phosphate + NAD+ <=> D-Glucono-1,5-lactone 6-phosphate + NADH + H+ (R10907, EC 1.1.1.363). Catalysed by glucose-6-phosphate 1-dehydrogenase: TbgDal_X3100.
Step 2: D-Glucono-1,5-lactone 6-phosphate <=> 6-Phospho-D-gluconate. D-Glucono-1,5-lactone 6-phosphate + H2O <=> 6-Phospho-D-gluconate (R02035, EC 3.1.1.31). Catalysed by 6-phosphogluconolactonase: TbgDal_XI7150.
Step 3: 6-Phospho-D-gluconate <=> D-Ribulose 5-phosphate. 6-Phospho-D-gluconate + NADP+ <=> D-Ribulose 5-phosphate + CO2 + NADPH + H+ (R01528, EC 1.1.1.44). Catalysed by 6-phosphogluconate dehydrogenase: TbgDal_IX7350. Alternatively: 6-Phospho-D-gluconate + NAD+ <=> D-Ribulose 5-phosphate + CO2 + NADH + H+ (R10221, EC 1.1.1.343). Catalysed by 6-phosphogluconate dehydrogenase: TbgDal_IX7350.
Step 4: D-Ribulose 5-phosphate <=> D-Xylulose 5-phosphate (R01529, EC 5.1.3.1). Catalysed by ribulose-phosphate 3-epimerase: TbgDal_V70, TbgDal_X14730.
Step 5: From the product of step 3: D-Ribulose 5-phosphate <=> D-Ribose 5-phosphate. D-Ribose 5-phosphate <=> D-Ribulose 5-phosphate (R01056, EC 5.3.1.6). Catalysed by ribose 5-phosphate isomerase B: TbgDal_XI10030.
Step 6: D-Ribose 5-phosphate + D-Xylulose 5-phosphate <=> Sedoheptulose 7-phosphate + D-Glyceraldehyde 3-phosphate. Sedoheptulose 7-phosphate + D-Glyceraldehyde 3-phosphate <=> D-Ribose 5-phosphate + D-Xylulose 5-phosphate (R01641, EC 2.2.1.1). Catalysed by transketolase: TbgDal_VIII6230.
Step 7: Sedoheptulose 7-phosphate + D-Glyceraldehyde 3-phosphate <=> D-Erythrose 4-phosphate + D-Fructose 6-phosphate (R08575, EC 2.2.1.2). Catalysed by transaldolase: TbgDal_VIII5600.
Step 8: D-Erythrose 4-phosphate + D-Xylulose 5-phosphate <=> D-Fructose 6-phosphate + D-Glyceraldehyde 3-phosphate. D-Fructose 6-phosphate + D-Glyceraldehyde 3-phosphate <=> D-Erythrose 4-phosphate + D-Xylulose 5-phosphate (R01067, EC 2.2.1.1). Catalysed by transketolase: TbgDal_VIII6230.
Step 9: D-Fructose 6-phosphate <=> alpha-D-Glucose 6-phosphate. alpha-D-Glucose 6-phosphate <=> D-Fructose 6-phosphate (R13199, EC 5.3.1.9). Catalysed by glucose-6-phosphate isomerase: TbgDal_I2390.
Step 10: alpha-D-Glucose 6-phosphate <=> beta-D-Glucose 6-phosphate (R02739, EC 5.1.3.15, 5.3.1.9). Catalysed by glucose-6-phosphate 1-epimerase: TbgDal_IV1190; glucose-6-phosphate isomerase: TbgDal_I2390.

Glycolysis (Embden-Meyerhof pathway), glucose => pyruvate (module M00001, complete in this genome):
Step 1: alpha-D-Glucose <=> alpha-D-Glucose 6-phosphate. ATP + alpha-D-Glucose <=> ADP + alpha-D-Glucose 6-phosphate (R01786, EC 2.7.1.1). Catalysed by hexokinase: TbgDal_X2400, TbgDal_X2420.
Step 2: alpha-D-Glucose 6-phosphate <=> D-Fructose 6-phosphate. Reaction R13199 (TbgDal_I2390), as in step 9 of module M00004.
Step 3: D-Fructose 6-phosphate <=> D-Fructose 1,6-bisphosphate. ATP + D-Fructose 6-phosphate <=> ADP + D-Fructose 1,6-bisphosphate (R00756, EC 2.7.1.11). Catalysed by 6-phosphofructokinase 1: TbgDal_III3430.
Step 4: D-Fructose 1,6-bisphosphate <=> Glycerone phosphate + D-Glyceraldehyde 3-phosphate (R01068, EC 4.1.2.13). Catalysed by fructose-bisphosphate aldolase, class I: TbgDal_X6830.
Step 5: Glycerone phosphate <=> D-Glyceraldehyde 3-phosphate. D-Glyceraldehyde 3-phosphate <=> Glycerone phosphate (R01015, EC 5.3.1.1). Catalysed by triosephosphate isomerase (TIM): TbgDal_XI6230.
Step 6: D-Glyceraldehyde 3-phosphate <=> 3-Phospho-D-glyceroyl phosphate. D-Glyceraldehyde 3-phosphate + Orthophosphate + NAD+ <=> 3-Phospho-D-glyceroyl phosphate + NADH + H+ (R01061, EC 1.2.1.12). Catalysed by glyceraldehyde 3-phosphate dehydrogenase (phosphorylating): TbgDal_IX5650, TbgDal_VI4080, TbgDal_VI4110, TbgDal_X8410.
Step 7: 3-Phospho-D-glyceroyl phosphate <=> 3-Phospho-D-glycerate. ATP + 3-Phospho-D-glycerate <=> ADP + 3-Phospho-D-glyceroyl phosphate (R01512, EC 2.7.2.3). Catalysed by phosphoglycerate kinase: TbgDal_I140, TbgDal_I150, TbgDal_I160.
Step 8: 3-Phospho-D-glycerate <=> 2-Phospho-D-glycerate. 2-Phospho-D-glycerate <=> 3-Phospho-D-glycerate (R01518, EC 5.4.2.12). Catalysed by 2,3-bisphosphoglycerate-independent phosphoglycerate mutase: TbgDal_X9710.
Step 9: 2-Phospho-D-glycerate <=> Phosphoenolpyruvate. 2-Phospho-D-glycerate <=> Phosphoenolpyruvate + H2O (R00658, EC 4.2.1.11). Catalysed by enolase 1/2/3: TbgDal_X3600, TbgDal_X3610, TbgDal_XI18450.
Step 10: Phosphoenolpyruvate <=> Pyruvate. ATP + Pyruvate <=> ADP + Phosphoenolpyruvate (R00200, EC 2.7.1.40). Catalysed by pyruvate kinase: TbgDal_X16510, TbgDal_X16520.

Leucine degradation, leucine => acetoacetate + acetyl-CoA (module M00036, complete in this genome):
Step 1: L-Leucine <=> 4-Methyl-2-oxopentanoate. L-Leucine + 2-Oxoglutarate <=> 4-Methyl-2-oxopentanoate + L-Glutamate (R01090, EC 2.6.1.42). Catalysed by branched-chain amino acid aminotransferase: TbgDal_II2660, TbgDal_II2670.
Step 2: 4-Methyl-2-oxopentanoate + Enzyme N6-(lipoyl)lysine => [Dihydrolipoyllysine-residue (2-methylpropanoyl)transferase] S-(3-methylbutanoyl)dihydrolipoyllysine. 4-Methyl-2-oxopentanoate + Thiamin diphosphate <=> 3-Methyl-1-hydroxybutyl-ThPP + CO2 (R07601, EC 1.2.4.4). Catalysed by 2-oxoisovalerate dehydrogenase E1 component subunit alpha: TbgDal_X680; 2-oxoisovalerate dehydrogenase E1 component subunit beta: TbgDal_X5390. Then: 3-Methyl-1-hydroxybutyl-ThPP + Enzyme N6-(lipoyl)lysine <=> [Dihydrolipoyllysine-residue (2-methylpropanoyl)transferase] S-(3-methylbutanoyl)dihydrolipoyllysine + Thiamin diphosphate (R07602, EC 1.2.4.4). Catalysed by 2-oxoisovalerate dehydrogenase E1 component subunit alpha: TbgDal_X680; 2-oxoisovalerate dehydrogenase E1 component subunit beta: TbgDal_X5390.
Step 3: [Dihydrolipoyllysine-residue (2-methylpropanoyl)transferase] S-(3-methylbutanoyl)dihydrolipoyllysine <=> 3-Methylbutanoyl-CoA + Enzyme N6-(dihydrolipoyl)lysine. 3-Methylbutanoyl-CoA + Enzyme N6-(dihydrolipoyl)lysine <=> CoA + [Dihydrolipoyllysine-residue (2-methylpropanoyl)transferase] S-(3-methylbutanoyl)dihydrolipoyllysine (R04097, EC 2.3.1.168). Catalysed by 2-oxoisovalerate dehydrogenase E2 component (dihydrolipoyl transacylase): TbgDal_V5850.
Step 4: Enzyme N6-(dihydrolipoyl)lysine <=> Enzyme N6-(lipoyl)lysine. Enzyme N6-(dihydrolipoyl)lysine + NAD+ <=> Enzyme N6-(lipoyl)lysine + NADH + H+ (R07618, EC 1.8.1.4). Catalysed by dihydrolipoyl dehydrogenase: TbgDal_III4790, TbgDal_IV5230, TbgDal_VIII7640, TbgDal_XI18870.
Step 5: From the product of step 3: 3-Methylbutanoyl-CoA <=> 3-Methylcrotonyl-CoA. 3-Methylbutanoyl-CoA + FAD <=> 3-Methylcrotonyl-CoA + FADH2 (R04095, EC 1.3.8.4). Catalysed by isovaleryl-CoA dehydrogenase: TbgDal_XI1640.
Step 6: 3-Methylcrotonyl-CoA <=> 3-Methylglutaconyl-CoA. ATP + 3-Methylcrotonyl-CoA + HCO3- <=> ADP + Orthophosphate + 3-Methylglutaconyl-CoA (R04138, EC 6.4.1.4). Catalysed by 3-methylcrotonyl-CoA carboxylase alpha subunit: TbgDal_VIII7180; 3-methylcrotonyl-CoA carboxylase beta subunit: TbgDal_XI7500.
Step 7: 3-Methylglutaconyl-CoA <=> (S)-3-Hydroxy-3-methylglutaryl-CoA. (S)-3-Hydroxy-3-methylglutaryl-CoA <=> 3-Methylglutaconyl-CoA + H2O (R02085, EC 4.2.1.18). Catalysed by methylglutaconyl-CoA hydratase: TbgDal_X5000.
Step 8: (S)-3-Hydroxy-3-methylglutaryl-CoA <=> Acetoacetate. (S)-3-Hydroxy-3-methylglutaryl-CoA <=> Acetyl-CoA + Acetoacetate (R01360, EC 4.1.3.4). Catalysed by hydroxymethylglutaryl-CoA lyase: TbgDal_IV2670.

Deoxyribonucleotide biosynthesis, ADP/GDP/CDP/UDP => dATP/dGTP/dCTP/dUTP (module M00053, complete in this genome):
Step 1: ADP <=> dADP. dADP + Thioredoxin disulfide + H2O <=> Thioredoxin + ADP (R02017, EC 1.17.4.1). Catalysed by ribonucleoside-diphosphate reductase subunit M1: TbgDal_XI8940; ribonucleoside-diphosphate reductase subunit M2: TbgDal_XI14270, TbgDal_XI14280, TbgDal_XI14290.
Step 2: dADP <=> dATP. ATP + dADP <=> ADP + dATP (R01137, EC 2.7.4.6). Catalysed by nucleoside-diphosphate kinase: TbgDal_IV1630, TbgDal_IX6720, TbgDal_XI18090.
Step 3: New starting compound: GDP <=> dGDP. dGDP + Thioredoxin disulfide + H2O <=> GDP + Thioredoxin (R02019, EC 1.17.4.1). Catalysed by ribonucleoside-diphosphate reductase subunit M1: TbgDal_XI8940; ribonucleoside-diphosphate reductase subunit M2: TbgDal_XI14270, TbgDal_XI14280, TbgDal_XI14290.
Step 4: dGDP <=> dGTP. ATP + dGDP <=> ADP + dGTP (R01857, EC 2.7.4.6). Catalysed by nucleoside-diphosphate kinase: TbgDal_IV1630, TbgDal_IX6720, TbgDal_XI18090.
Step 5: New starting compound: CDP <=> dCDP. dCDP + Thioredoxin disulfide + H2O <=> Thioredoxin + CDP (R02024, EC 1.17.4.1). Catalysed by ribonucleoside-diphosphate reductase subunit M1: TbgDal_XI8940; ribonucleoside-diphosphate reductase subunit M2: TbgDal_XI14270, TbgDal_XI14280, TbgDal_XI14290.
Step 6: dCDP <=> dCTP. ATP + dCDP <=> ADP + dCTP (R02326, EC 2.7.4.6). Catalysed by nucleoside-diphosphate kinase: TbgDal_IV1630, TbgDal_IX6720, TbgDal_XI18090.
Step 7: New starting compound: UDP <=> dUDP. dUDP + Thioredoxin disulfide + H2O <=> Thioredoxin + UDP (R02018, EC 1.17.4.1). Catalysed by ribonucleoside-diphosphate reductase subunit M1: TbgDal_XI8940; ribonucleoside-diphosphate reductase subunit M2: TbgDal_XI14270, TbgDal_XI14280, TbgDal_XI14290.
Step 8: dUDP <=> dUTP. ATP + dUDP <=> ADP + dUTP (R02331, EC 2.7.4.6). Catalysed by nucleoside-diphosphate kinase: TbgDal_IV1630, TbgDal_IX6720, TbgDal_XI18090.

Gluconeogenesis, oxaloacetate => fructose-6P (module M00003, complete in this genome):
Step 1: Oxaloacetate <=> Phosphoenolpyruvate. ATP + Oxaloacetate <=> ADP + Phosphoenolpyruvate + CO2 (R00341, EC 4.1.1.49). Catalysed by phosphoenolpyruvate carboxykinase (ATP): TbgDal_II2340.
Step 2: Phosphoenolpyruvate <=> 2-Phospho-D-glycerate. Reaction R00658 (TbgDal_X3600, TbgDal_X3610, TbgDal_XI18450), as in step 9 of module M00001.
Step 3: 2-Phospho-D-glycerate <=> 3-Phospho-D-glycerate. Reaction R01518 (TbgDal_X9710), as in step 8 of module M00001.
Step 4: 3-Phospho-D-glycerate <=> 3-Phospho-D-glyceroyl phosphate. Reaction R01512 (TbgDal_I140, TbgDal_I150, TbgDal_I160), as in step 7 of module M00001.
Step 5: 3-Phospho-D-glyceroyl phosphate <=> D-Glyceraldehyde 3-phosphate. Reaction R01061 (TbgDal_IX5650, TbgDal_VI4080, TbgDal_VI4110, TbgDal_X8410), as in step 6 of module M00001.
Step 6: D-Glyceraldehyde 3-phosphate <=> Glycerone phosphate. Reaction R01015 (TbgDal_XI6230), as in step 5 of module M00001.
Step 7: Glycerone phosphate + D-Glyceraldehyde 3-phosphate <=> D-Fructose 1,6-bisphosphate. Reaction R01068 (TbgDal_X6830), as in step 4 of module M00001.
Step 8: D-Fructose 1,6-bisphosphate <=> D-Fructose 6-phosphate. D-Fructose 1,6-bisphosphate + H2O <=> D-Fructose 6-phosphate + Orthophosphate (R00762, EC 3.1.3.11). Catalysed by fructose-1,6-bisphosphatase I: TbgDal_IX4810.

Citrate cycle, first carbon oxidation, oxaloacetate => 2-oxoglutarate (module M00010, complete in this genome):
Step 1: Oxaloacetate + Acetyl-CoA <=> Citrate. Citrate + CoA <=> Acetyl-CoA + H2O + Oxaloacetate (R00351, EC 2.3.3.1). Catalysed by citrate synthase: TbgDal_X16220.
Step 2: Citrate <=> Isocitrate. Citrate <=> cis-Aconitate + H2O (R01325, EC 4.2.1.3). Catalysed by aconitate hydratase: TbgDal_X17200. Then: Isocitrate <=> cis-Aconitate + H2O (R01900, EC 4.2.1.3). Catalysed by aconitate hydratase: TbgDal_X17200. Alternatively: Citrate <=> Isocitrate (R01324, EC 4.2.1.3). Catalysed by aconitate hydratase: TbgDal_X17200.
Step 3: Isocitrate <=> 2-Oxoglutarate. Isocitrate + NADP+ <=> Oxalosuccinate + NADPH + H+ (R01899, EC 1.1.1.42). Catalysed by isocitrate dehydrogenase: TbgDal_VIII3420, TbgDal_XI950. Then: Oxalosuccinate <=> 2-Oxoglutarate + CO2 (R00268, EC 1.1.1.42). Catalysed by isocitrate dehydrogenase: TbgDal_VIII3420, TbgDal_XI950. Alternatively: Isocitrate + NADP+ <=> 2-Oxoglutarate + CO2 + NADPH + H+ (R00267, EC 1.1.1.42). Catalysed by isocitrate dehydrogenase: TbgDal_VIII3420, TbgDal_XI950.

Pyrimidine deoxyribonucleotide biosynthesis, UDP => dTTP (module M00938, complete in this genome):
Step 1: UDP <=> dUDP. Reaction R02018 (TbgDal_XI8940, TbgDal_XI14270, TbgDal_XI14280, TbgDal_XI14290), as in step 7 of module M00053.
Step 2: dUDP <=> dUTP. Reaction R02331 (TbgDal_IV1630, TbgDal_IX6720, TbgDal_XI18090), as in step 8 of module M00053.
Step 3: dUTP <=> dUMP. dUTP + H2O <=> dUMP + Diphosphate (R02100, EC 3.6.1.23). Catalysed by dUTP diphosphatase: TbgDal_VII5940.
Step 4: dUMP <=> dTMP. dUMP + 5,10-Methylenetetrahydrofolate <=> Dihydrofolate + dTMP (R02101, EC 2.1.1.45). Catalysed by dihydrofolate reductase / thymidylate synthase: TbgDal_VII6360.
Step 5: dTMP <=> dTDP. ATP + dTMP <=> ADP + dTDP (R02094, EC 2.7.4.9). Catalysed by dTMP kinase: TbgDal_VIII3620.
Step 6: dTDP <=> dTTP. ATP + dTDP <=> ADP + dTTP (R02093, EC 2.7.4.6). Catalysed by nucleoside-diphosphate kinase: TbgDal_IV1630, TbgDal_IX6720, TbgDal_XI18090.

Guanine ribonucleotide biosynthesis, IMP => GDP,GTP (module M00050, complete in this genome):
Step 1: IMP <=> Xanthosine 5'-phosphate. IMP + NAD+ + H2O <=> Xanthosine 5'-phosphate + NADH + H+ (R01130, EC 1.1.1.205). Catalysed by IMP dehydrogenase: TbgDal_X19740.
Step 2: Xanthosine 5'-phosphate <=> GMP. ATP + Xanthosine 5'-phosphate + Ammonia <=> AMP + Diphosphate + GMP (R01230, EC 6.3.5.2). Catalysed by GMP synthase (glutamine-hydrolysing): TbgDal_VII2290. Alternatively: ATP + Xanthosine 5'-phosphate + L-Glutamine + H2O <=> AMP + Diphosphate + GMP + L-Glutamate (R01231, EC 6.3.5.2). Catalysed by GMP synthase (glutamine-hydrolysing): TbgDal_VII2290.
Step 3: GMP <=> GDP. ATP + GMP <=> ADP + GDP (R00332, EC 2.7.4.8). Catalysed by guanylate kinase: TbgDal_X14110, TbgDal_X8310.
Step 4: GDP <=> GTP. ATP + GDP <=> ADP + GTP (R00330, EC 2.7.4.6). Catalysed by nucleoside-diphosphate kinase: TbgDal_IV1630, TbgDal_IX6720, TbgDal_XI18090.

Methionine degradation (module M00035, complete in this genome):
Step 1: L-Methionine <=> S-Adenosyl-L-methionine. Orthophosphate + Diphosphate + S-Adenosyl-L-methionine <=> ATP + L-Methionine + H2O (R00177, EC 2.5.1.6). Catalysed by S-adenosylmethionine synthetase: TbgDal_VI4670, TbgDal_VI4680, TbgDal_VI4690, TbgDal_VI4700, TbgDal_VI4710, TbgDal_VI4720.
Step 2: S-Adenosyl-L-methionine <=> S-Adenosyl-L-homocysteine. S-Adenosyl-L-methionine + DNA cytosine <=> S-Adenosyl-L-homocysteine + 5-Methylcytosine in DNA (R04858, EC 2.1.1.37). Catalysed by DNA (cytosine-5)-methyltransferase 1: TbgDal_III1110.
Step 3: S-Adenosyl-L-homocysteine <=> L-Homocysteine. S-Adenosyl-L-homocysteine + H2O <=> Adenosine + L-Homocysteine (R00192, EC 3.13.2.1). Catalysed by adenosylhomocysteinase: TbgDal_XI10770.
Step 4: L-Serine + L-Homocysteine <=> L-Cystathionine. L-Serine + L-Homocysteine <=> L-Cystathionine + H2O (R01290, EC 4.2.1.22). Catalysed by cystathionine beta-synthase: TbgDal_XI8590.

Adenine ribonucleotide biosynthesis, IMP => ADP,ATP (module M00049, complete in this genome):
Step 1: IMP <=> N6-(1,2-Dicarboxyethyl)-AMP. GTP + IMP + L-Aspartate <=> GDP + Orthophosphate + N6-(1,2-Dicarboxyethyl)-AMP (R01135, EC 6.3.4.4). Catalysed by adenylosuccinate synthase: TbgDal_XI4160.
Step 2: N6-(1,2-Dicarboxyethyl)-AMP <=> AMP. N6-(1,2-Dicarboxyethyl)-AMP <=> Fumarate + AMP (R01083, EC 4.3.2.2). Catalysed by adenylosuccinate lyase: TbgDal_IX4120.
Step 3: AMP <=> ADP. ATP + AMP <=> 2 ADP (R00127, EC 2.7.4.3). Catalysed by adenylate kinase: TbgDal_II3970, TbgDal_V5480, TbgDal_X3150, TbgDal_X3170, TbgDal_X6990, TbgDal_X880; adenylate kinase: TbgDal_VI3000.
Step 4: ADP <=> ATP. ATP + NDP <=> ADP + Nucleoside triphosphate (R00331, EC 2.7.4.6). Catalysed by nucleoside-diphosphate kinase: TbgDal_IV1630, TbgDal_IX6720, TbgDal_XI18090.

Glycine cleavage system (module M00621, complete in this genome):
Step 1: Glycine + Lipoylprotein <=> [Protein]-S8-aminomethyldihydrolipoyllysine + CO2 (R03425, EC 1.4.4.2). Catalysed by glycine cleavage system P protein (glycine dehydrogenase): TbgDal_VII1900.
Step 2: [Protein]-S8-aminomethyldihydrolipoyllysine + Tetrahydrofolate <=> Dihydrolipoylprotein + 5,10-Methylenetetrahydrofolate + Ammonia (R04125, EC 2.1.2.10). Catalysed by glycine cleavage system T protein (aminomethyltransferase): TbgDal_XI10860.
Step 3: Dihydrolipoylprotein <=> Lipoylprotein. Dihydrolipoylprotein + NAD+ <=> Lipoylprotein + NADH + H+ (R03815, EC 1.8.1.4). Catalysed by dihydrolipoyl dehydrogenase: TbgDal_III4790, TbgDal_IV5230, TbgDal_VIII7640, TbgDal_XI18870.
Step 4: From the substrate of step 2: Glycine + Tetrahydrofolate <=> Ammonia + 5,10-Methylenetetrahydrofolate. Glycine + Tetrahydrofolate + NAD+ <=> 5,10-Methylenetetrahydrofolate + Ammonia + CO2 + NADH + H+ (R01221, EC 1.4.1.27). Catalysed by glycine cleavage system P protein (glycine dehydrogenase): TbgDal_VII1900; dihydrolipoyl dehydrogenase: TbgDal_III4790, TbgDal_IV5230, TbgDal_VIII7640, TbgDal_XI18870; glycine cleavage system T protein (aminomethyltransferase): TbgDal_XI10860; glycine cleavage system H protein: TbgDal_IX5660.

Lipoic acid biosynthesis, plants and bacteria, octanoyl-ACP => dihydrolipoyl-E2/H (module M00881, complete in this genome):
Step 1: Octanoyl-[acp] <=> [Lipoyl-carrier protein E2]-N6-octanoyl-L-lysine. Octanoyl-[acp] + Lipoyl-carrier protein E2 <=> [Lipoyl-carrier protein E2]-N6-octanoyl-L-lysine + Acyl-carrier protein (R12427, EC 2.3.1.181). Catalysed by lipoyl(octanoyl) transferase: TbgDal_XI10520, TbgDal_XI10540.
Step 2: [Lipoyl-carrier protein E2]-N6-octanoyl-L-lysine <=> Enzyme N6-(dihydrolipoyl)lysine. [Lipoyl-carrier protein E2]-N6-octanoyl-L-lysine + [Fe-S] cluster scaffold protein carrying a [4Fe-4S]2+ cluster + 2 S-Adenosyl-L-methionine + 2 Reduced [2Fe-2S] ferredoxin + 8 H+ <=> Enzyme N6-(dihydrolipoyl)lysine + [Fe-S] cluster scaffold protein + 2 Hydrogen sulfide + 4 Fe2+ + 2 L-Methionine + 2 5'-Deoxyadenosine + 2 Oxidized [2Fe-2S] ferredoxin (R12423, EC 2.8.1.8). Catalysed by lipoyl synthase: TbgDal_X18270.
Step 3: From the substrate of step 1: Octanoyl-[acp] <=> [Glycine cleavage system H]-N6-octanoyl-L-lysine. Octanoyl-[acp] + Glycine cleavage system H <=> [Glycine cleavage system H]-N6-octanoyl-L-lysine + Acyl-carrier protein (R12428, EC 2.3.1.181). Catalysed by lipoyl(octanoyl) transferase: TbgDal_XI10520, TbgDal_XI10540.
Step 4: [Glycine cleavage system H]-N6-octanoyl-L-lysine <=> Dihydrolipoylprotein. [Glycine cleavage system H]-N6-octanoyl-L-lysine + [Fe-S] cluster scaffold protein carrying a [4Fe-4S]2+ cluster + 2 S-Adenosyl-L-methionine + 2 Reduced [2Fe-2S] ferredoxin + 8 H+ <=> Dihydrolipoylprotein + [Fe-S] cluster scaffold protein + 2 Hydrogen sulfide + 4 Fe2+ + 2 L-Methionine + 2 5'-Deoxyadenosine + 2 Oxidized [2Fe-2S] ferredoxin (R12424, EC 2.8.1.8). Catalysed by lipoyl synthase: TbgDal_X18270.

UDP-GlcNAc biosynthesis, eukaryotes, Fru-6P => UDP-GlcNAc (module M00892, complete in this genome):
Step 1: D-Fructose 6-phosphate <=> D-Glucosamine 6-phosphate. L-Glutamine + D-Fructose 6-phosphate <=> L-Glutamate + D-Glucosamine 6-phosphate (R00768, EC 2.6.1.16). Catalysed by glutamine---fructose-6-phosphate transaminase (isomerizing): TbgDal_VII6450.
Step 2: D-Glucosamine 6-phosphate <=> N-Acetyl-D-glucosamine 6-phosphate. Acetyl-CoA + D-Glucosamine 6-phosphate <=> CoA + N-Acetyl-D-glucosamine 6-phosphate (R02058, EC 2.3.1.4). Catalysed by glucosamine-phosphate N-acetyltransferase: TbgDal_XI12420.
Step 3: N-Acetyl-D-glucosamine 6-phosphate <=> N-Acetyl-alpha-D-glucosamine 1-phosphate (R08193, EC 5.4.2.3). Catalysed by phosphoacetylglucosamine mutase: TbgDal_VIII560.
Step 4: N-Acetyl-alpha-D-glucosamine 1-phosphate <=> UDP-N-acetyl-alpha-D-glucosamine. UTP + N-Acetyl-alpha-D-glucosamine 1-phosphate <=> Diphosphate + UDP-N-acetyl-alpha-D-glucosamine (R00416, EC 2.7.7.23). Catalysed by UDP-N-acetylglucosamine/UDP-N-acetylgalactosamine diphosphorylase: TbgDal_XI2760.

Acylglycerol degradation (module M00098, complete in this genome):
Step 1: Triacylglycerol <=> 1,2-Diacyl-sn-glycerol. Triacylglycerol + H2O <=> 1,2-Diacyl-sn-glycerol + Fatty acid (R02250, EC 3.1.1.3). Catalysed by triacylglycerol lipase: TbgDal_I1630.
Step 2: 1,2-Diacyl-sn-glycerol <=> 1-Acylglycerol. 1,2-Diacyl-sn-glycerol + H2O <=> 1-Acylglycerol + Fatty acid (R02687, EC 3.1.1.3). Catalysed by triacylglycerol lipase: TbgDal_I1630.
Step 3: 1-Acylglycerol <=> Glycerol. 1-Acylglycerol + H2O <=> Glycerol + Fatty acid (R01351, EC 3.1.1.23). Catalysed by acylglycerol lipase: TbgDal_IV4450, TbgDal_VIII8340.

Phosphatidylethanolamine (PE) biosynthesis, ethanolamine => PE (module M00092, complete in this genome):
Step 1: Ethanolamine <=> Ethanolamine phosphate. ATP + Ethanolamine <=> ADP + Ethanolamine phosphate (R01468, EC 2.7.1.82). Catalysed by ethanolamine kinase: TbgDal_V1590, TbgDal_XI2280.
Step 2: Ethanolamine phosphate <=> CDP-ethanolamine. CTP + Ethanolamine phosphate <=> Diphosphate + CDP-ethanolamine (R02038, EC 2.7.7.14). Catalysed by ethanolamine-phosphate cytidylyltransferase: TbgDal_XI15800.
Step 3: CDP-ethanolamine <=> Phosphatidylethanolamine. CDP-ethanolamine + 1,2-Diacyl-sn-glycerol <=> CMP + Phosphatidylethanolamine (R02057, EC 2.7.8.1). Catalysed by ethanolaminephosphotransferase: TbgDal_X10870.

GDP-Man biosynthesis, Man => GDP-Man (module M01015, complete in this genome):
Step 1: D-Mannose <=> D-Mannose 6-phosphate. ATP + D-Mannose <=> ADP + D-Mannose 6-phosphate (R01326, EC 2.7.1.1). Catalysed by hexokinase: TbgDal_X2400, TbgDal_X2420.
Step 2: D-Mannose 6-phosphate <=> D-Mannose 1-phosphate (R01818, EC 5.4.2.8). Catalysed by phosphomannomutase: TbgDal_X7890.
Step 3: D-Mannose 1-phosphate <=> GDP-mannose. GTP + D-Mannose 1-phosphate <=> Diphosphate + GDP-mannose (R00885, EC 2.7.7.13). Catalysed by mannose-1-phosphate guanylyltransferase: TbgDal_VIII1690.

Proline degradation, proline => glutamate (module M00970, complete in this genome):
Step 1: L-Proline <=> (S)-1-Pyrroline-5-carboxylate. L-Proline + Quinone <=> (S)-1-Pyrroline-5-carboxylate + Hydroquinone (R01253, EC 1.5.5.2). Catalysed by proline dehydrogenase: TbgDal_VII90.
Step 2: (S)-1-Pyrroline-5-carboxylate <=> L-Glutamate 5-semialdehyde. L-Glutamate 5-semialdehyde <=> (S)-1-Pyrroline-5-carboxylate + H2O (R03314). Non-enzymatic.
Step 3: L-Glutamate 5-semialdehyde <=> L-Glutamate. L-Glutamate 5-semialdehyde + NADP+ + H2O <=> L-Glutamate + NADPH + H+ (R13148, EC 1.2.1.88). Catalysed by 1-pyrroline-5-carboxylate dehydrogenase: TbgDal_X4060.

GDP-L-Fuc biosynthesis, GDP-Man => GDP-L-Fuc (module M01016, complete in this genome):
Step 1: GDP-mannose <=> GDP-4-dehydro-6-deoxy-D-mannose. GDP-mannose <=> GDP-4-dehydro-6-deoxy-D-mannose + H2O (R00888, EC 4.2.1.47). Catalysed by GDPmannose 4,6-dehydratase: TbgDal_X18930.
Step 2: GDP-4-dehydro-6-deoxy-D-mannose <=> GDP-L-fucose. GDP-L-fucose + NADP+ <=> GDP-4-dehydro-6-deoxy-D-mannose + NADPH + H+ (R05692, EC 1.1.1.271). Catalysed by GDP-L-fucose synthase: TbgDal_XI15620.

Citrate cycle (TCA cycle, Krebs cycle) (module M00009, partly present):
Step 1: Acetyl-CoA + Oxaloacetate <=> Citrate. Reaction R00351 (TbgDal_X16220), as in step 1 of module M00010.
Step 2: Citrate <=> Isocitrate. Reaction R01325 (TbgDal_X17200), as in step 2 of module M00010. Then: Reaction R01900 (TbgDal_X17200), as in step 2 of module M00010. Alternatively: Reaction R01324 (TbgDal_X17200), as in step 2 of module M00010.
Step 3: Isocitrate <=> 2-Oxoglutarate. Reaction R01899 (TbgDal_VIII3420, TbgDal_XI950), as in step 3 of module M00010. Then: Reaction R00268 (TbgDal_VIII3420, TbgDal_XI950), as in step 3 of module M00010. Alternatively: Reaction R00267 (TbgDal_VIII3420, TbgDal_XI950), as in step 3 of module M00010.
Step 4: 2-Oxoglutarate + Enzyme N6-(lipoyl)lysine => [Dihydrolipoyllysine-residue succinyltransferase] S-succinyldihydrolipoyllysine. 2-Oxoglutarate + Thiamin diphosphate <=> 3-Carboxy-1-hydroxypropyl-ThPP + CO2 (R00621, EC 1.2.4.2). Catalysed by 2-oxoglutarate dehydrogenase E1 component: TbgDal_XI11200, TbgDal_XI1540. Then: 3-Carboxy-1-hydroxypropyl-ThPP + Enzyme N6-(lipoyl)lysine <=> [Dihydrolipoyllysine-residue succinyltransferase] S-succinyldihydrolipoyllysine + Thiamin diphosphate (R03316, EC 1.2.4.2). Catalysed by 2-oxoglutarate dehydrogenase E1 component: TbgDal_XI11200, TbgDal_XI1540. Alternatively: 2-Oxoglutarate + Enzyme N6-(lipoyl)lysine <=> [Dihydrolipoyllysine-residue succinyltransferase] S-succinyldihydrolipoyllysine + CO2 (R01700, EC 1.2.4.2). Catalysed by 2-oxoglutarate dehydrogenase E1 component: TbgDal_XI11200, TbgDal_XI1540.
Step 5: [Dihydrolipoyllysine-residue succinyltransferase] S-succinyldihydrolipoyllysine => Succinyl-CoA + Enzyme N6-(dihydrolipoyl)lysine. Succinyl-CoA + Enzyme N6-(dihydrolipoyl)lysine <=> CoA + [Dihydrolipoyllysine-residue succinyltransferase] S-succinyldihydrolipoyllysine (R02570, EC 2.3.1.61). Catalysed by 2-oxoglutarate dehydrogenase E2 component (dihydrolipoamide succinyltransferase): TbgDal_XI13100.
Step 6: Enzyme N6-(dihydrolipoyl)lysine <=> Enzyme N6-(lipoyl)lysine. Reaction R07618 (TbgDal_III4790, TbgDal_IV5230, TbgDal_VIII7640, TbgDal_XI18870), as in step 4 of module M00036.
Step 7: Succinyl-CoA <=> Succinate. GTP + Succinate + CoA <=> GDP + Orthophosphate + Succinyl-CoA (R00432, EC 6.2.1.4). Catalysed by succinyl-CoA synthetase alpha subunit: TbgDal_III2200; succinyl-CoA synthetase beta subunit: TbgDal_X9090. Alternatively: ITP + Succinate + CoA <=> IDP + Orthophosphate + Succinyl-CoA (R00727, EC 6.2.1.4). Catalysed by succinyl-CoA synthetase alpha subunit: TbgDal_III2200; succinyl-CoA synthetase beta subunit: TbgDal_X9090.
Step 8: Succinate <=> Fumarate. Quinone + Succinate <=> Hydroquinone + Fumarate (R02164, EC 1.3.5.1). Catalysed by succinate dehydrogenase (ubiquinone) flavoprotein subunit: TbgDal_VIII6750; succinate dehydrogenase (ubiquinone) iron-sulfur subunit: TbgDal_IX3110.
Step 9: Fumarate <=> (S)-Malate. (S)-Malate <=> Fumarate + H2O (R01082, EC 4.2.1.2). Catalysed by fumarate hydratase, class I: TbgDal_III4940, TbgDal_XI5700.
Step 10: (S)-Malate <=> Oxaloacetate. (S)-Malate + NAD+ <=> Oxaloacetate + NADH + H+ (R00342, EC 1.1.1.37). Catalysed by malate dehydrogenase: TbgDal_XI12570; malate dehydrogenase: TbgDal_X18820, TbgDal_X3180, TbgDal_X3190.

Reductive pentose phosphate cycle (Calvin cycle) (module M00165, partly present):
Step 1: CO2 + D-Ribulose 1,5-bisphosphate <=> 3-Phospho-D-glycerate. Reaction R00024. No gene is listed for this step.
Step 2: 3-Phospho-D-glycerate <=> 3-Phospho-D-glyceroyl phosphate. Reaction R01512 (TbgDal_I140, TbgDal_I150, TbgDal_I160), as in step 7 of module M00001.
Step 3: 3-Phospho-D-glyceroyl phosphate <=> D-Glyceraldehyde 3-phosphate. Reaction R01061 (TbgDal_IX5650, TbgDal_VI4080, TbgDal_VI4110, TbgDal_X8410), as in step 6 of module M00001.
Step 4: D-Glyceraldehyde 3-phosphate <=> Glycerone phosphate. Reaction R01015 (TbgDal_XI6230), as in step 5 of module M00001.
Step 5: D-Glyceraldehyde 3-phosphate + Glycerone phosphate <=> D-Fructose 1,6-bisphosphate. Reaction R01068 (TbgDal_X6830), as in step 4 of module M00001.
Step 6: D-Fructose 1,6-bisphosphate <=> D-Fructose 6-phosphate. Reaction R00762 (TbgDal_IX4810), as in step 8 of module M00003.
Step 7: D-Fructose 6-phosphate + D-Glyceraldehyde 3-phosphate <=> D-Erythrose 4-phosphate + D-Xylulose 5-phosphate. Reaction R01067 (TbgDal_VIII6230), as in step 8 of module M00004.
Step 8: D-Erythrose 4-phosphate + Glycerone phosphate <=> Sedoheptulose 1,7-bisphosphate. Sedoheptulose 1,7-bisphosphate <=> Glycerone phosphate + D-Erythrose 4-phosphate (R01829, EC 4.1.2.13). Catalysed by fructose-bisphosphate aldolase, class I: TbgDal_X6830.
Step 9: From the product of step 7: D-Erythrose 4-phosphate + D-Fructose 6-phosphate <=> Sedoheptulose 7-phosphate + D-Glyceraldehyde 3-phosphate. Reaction R08575 (TbgDal_VIII5600), as in step 7 of module M00004.
Step 10: From the product of step 8: Sedoheptulose 1,7-bisphosphate <=> Sedoheptulose 7-phosphate. Sedoheptulose 1,7-bisphosphate + H2O <=> Sedoheptulose 7-phosphate + Orthophosphate (R01845, EC 3.1.3.37). Catalysed by sedoheptulose-bisphosphatase: TbgDal_II4070.
Step 11: Sedoheptulose 7-phosphate + D-Glyceraldehyde 3-phosphate <=> D-Ribose 5-phosphate + D-Xylulose 5-phosphate. Reaction R01641 (TbgDal_VIII6230), as in step 6 of module M00004.
Step 12: D-Ribose 5-phosphate <=> D-Ribulose 5-phosphate. Reaction R01056 (TbgDal_XI10030), as in step 5 of module M00004.
Step 13: From the product of step 11: D-Xylulose 5-phosphate <=> D-Ribulose 5-phosphate. Reaction R01529 (TbgDal_V70, TbgDal_X14730), as in step 4 of module M00004.
Step 14: D-Ribulose 5-phosphate <=> D-Ribulose 1,5-bisphosphate. Reaction R01523. No gene is listed for this step.

N-glycan precursor biosynthesis (module M00055, partly present):
Step 1: Dolichyl phosphate <=> N-Acetyl-D-glucosaminyldiphosphodolichol. UDP-N-acetyl-alpha-D-glucosamine + Dolichyl phosphate <=> UMP + N-Acetyl-D-glucosaminyldiphosphodolichol (R05969, EC 2.7.8.15). Catalysed by UDP-N-acetylglucosamine--dolichyl-phosphate N-acetylglucosaminephosphotransferase: TbgDal_XI11710.
Step 2: N-Acetyl-D-glucosaminyldiphosphodolichol <=> N,N'-Chitobiosyldiphosphodolichol. UDP-N-acetyl-D-glucosamine + N-Acetyl-D-glucosaminyldiphosphodolichol <=> UDP + N,N'-Chitobiosyldiphosphodolichol (R05970, EC 2.4.1.141). Catalysed by beta-1,4-N-acetylglucosaminyltransferase: TbgDal_VI1680.
Step 3: N,N'-Chitobiosyldiphosphodolichol <=> (GlcNAc)2 (Man)1 (PP-Dol)1. GDP-D-mannose + N,N'-Chitobiosyldiphosphodolichol <=> GDP + G00003 (R05972, EC 2.4.1.142). Catalysed by beta-1,4-mannosyltransferase: TbgDal_X15970.
Step 4: (GlcNAc)2 (Man)1 (PP-Dol)1 <=> (GlcNAc)2 (Man)2 (PP-Dol)1. GDP-D-mannose + G00003 <=> GDP + G00004 (R05973, EC 2.4.1.132). Catalysed by alpha-1,3/alpha-1,6-mannosyltransferase: TbgDal_IV2190.
Step 5: (GlcNAc)2 (Man)2 (PP-Dol)1 <=> (GlcNAc)2 (Man)3 (PP-Dol)1. GDP-D-mannose + G00004 <=> GDP + G00005 (R06238, EC 2.4.1.257). Catalysed by alpha-1,3/alpha-1,6-mannosyltransferase: TbgDal_IV2190.
Step 6: (GlcNAc)2 (Man)3 (PP-Dol)1 <=> (GlcNAc)2 (Man)4 (PP-Dol)1. G00005 + GDP-D-mannose <=> G10526 + GDP (R06127, EC 2.4.1.131). Catalysed by alpha-1,2-mannosyltransferase: TbgDal_IX5140.
Step 7: (GlcNAc)2 (Man)4 (PP-Dol)1 <=> (GlcNAc)2 (Man)5 (PP-Dol)1. G10526 + GDP-D-mannose <=> G00006 + GDP (R06128, EC 2.4.1.131). Catalysed by alpha-1,2-mannosyltransferase: TbgDal_IX5140.
Step 8: (GlcNAc)2 (Man)5 (PP-Dol)1 <=> (GlcNAc)2 (Man)6 (PP-Dol)1. Dolichyl phosphate D-mannose + G00006 <=> Dolichyl phosphate + G10595 (R06258, EC 2.4.1.258). Catalysed by alpha-1,3-mannosyltransferase: TbgDal_X7980.
Step 9: (GlcNAc)2 (Man)6 (PP-Dol)1 <=> (GlcNAc)2 (Man)7 (PP-Dol)1. Dolichyl phosphate D-mannose + G10595 <=> Dolichyl phosphate + G10596 (R06259, EC 2.4.1.259). Catalysed by alpha-1,2-mannosyltransferase: TbgDal_VI840.
Step 10: (GlcNAc)2 (Man)7 (PP-Dol)1 <=> (GlcNAc)2 (Man)8 (PP-Dol)1. Dolichyl phosphate D-mannose + G10596 <=> Dolichyl phosphate + G10597 (R06260, EC 2.4.1.260). Catalysed by alpha-1,6-mannosyltransferase: TbgDal_II2750.
Step 11: (GlcNAc)2 (Man)8 (PP-Dol)1 <=> (GlcNAc)2 (Man)9 (PP-Dol)1. Dolichyl phosphate D-mannose + G10597 <=> Dolichyl phosphate + G00007 (R06261, EC 2.4.1.261). Catalysed by alpha-1,2-mannosyltransferase: TbgDal_VI840.
Step 12: From the substrate of step 1: Dolichyl phosphate <=> Dolichyl beta-D-glucosyl phosphate. Reaction R01005. No gene is listed for this step.
Step 13: Dolichyl beta-D-glucosyl phosphate + (GlcNAc)2 (Man)9 (PP-Dol)1 <=> (Glc)1 (GlcNAc)2 (Man)9 (PP-Dol)1. Reaction R06262. No gene is listed for this step.
Step 14: (Glc)1 (GlcNAc)2 (Man)9 (PP-Dol)1 <=> (Glc)2 (GlcNAc)2 (Man)9 (PP-Dol)1. Reaction R06263. No gene is listed for this step.
